One subsystem of SRR9275513.asm1 (Gibbons-Lab/2021_microbiome_course_data), a genome-scale metabolic model of an organism or community that the file does not name: 3 reactions and 4 genes.
The model file names no subsystems; reactions are grouped by the subsystem or pathway that their identifiers have in BiGG, VMH, KEGG or MetaCyc, so a group may be only a fragment of its pathway.

reaction | equation | compartment | EC | gene rule | PMID
FUCpts | L-fuculose [extracellular space] + Phosphoenolpyruvate [cytosol] → L-Fuculose 1-phosphate [cytosol] + Pyruvate [cytosol] | several | - | - | -
GLCADpts | Alpha D-glucose [extracellular space] + Phosphoenolpyruvate [cytosol] → Alpha-D-glucose 6 phosphate [cytosol] + Pyruvate [cytosol] | several | - | k141_42_13 or k141_49_21 | -
D-sorbitol transport via PEP:Pyr PTS | Phosphoenolpyruvate [cytosol] + D-Sorbitol [extracellular space] → Pyruvate [cytosol] + D-Sorbitol 6-phosphate [cytosol] | several | - | k141_112_33 or k141_58_34 | -

Genes: k141_42_13, k141_49_21, k141_112_33, k141_58_34

Subsystem: PEP-dependent transporter